Achromobacter xylosoxidans GCA_001957065.1 (cristalzucsd/Achromobacter_xylosoxidans): Cell Envelope Biosynthesis
Organism: Achromobacter xylosoxidans
114 reactions and 67 genes.
The model file names no subsystems; reactions are grouped by the subsystem or pathway that their identifiers have in BiGG, VMH, KEGG or MetaCyc, so a group may be only a fragment of its pathway.

reaction | equation | compartment | EC | gene rule | PMID
Phosphoglucosamine mutase | D-Glucosamine 1-phosphate ⇌ D-Glucosamine 6-phosphate | cytoplasm | 5.4.2.10 | G_OMG92565__46__1 | -
UTP-glucose-1-phosphate uridylyltransferase (irreversible) | H+ + UTP + D-Glucose 1-phosphate → Diphosphate + UDPglucose | cytoplasm | 2.7.7.9, 2.7.7.64 | G_OMG80904__46__1 | -
UDPglucose 6-dehydrogenase | 2 NAD+ + UDPglucose + H2O → 3 H+ + 2 NADH + UDP-D-glucuronate | cytoplasm | 1.1.1.22 | G_OMG93457__46__1 or G_OMG86662__46__1 | -
Undecaprenyl-phosphate glucose phosphotransferase | UDPglucose + Undecaprenyl phosphate ⇌ Undecaprenol-diphosphate-glucose + UMP | cytoplasm | - | G_OMG85460__46__1 | -
Glucosamine-1-phosphate N-acetyltransferase | D-Glucosamine 1-phosphate + Acetyl-CoA → H+ + N-Acetyl-D-glucosamine 1-phosphate + CoA | cytoplasm | 2.3.1.4, 2.3.1.157 | G_OMG93455__46__1 | -
UDP-N-acetylglucosamine diphosphorylase | H+ + N-Acetyl-D-glucosamine 1-phosphate + UTP → Diphosphate + UDP-N-acetyl-D-glucosamine | cytoplasm | 2.7.7.23 | G_OMG93455__46__1 | -
UDP-N-acetylglucosamine 1-carboxyvinyltransferase | Phosphoenolpyruvate + UDP-N-acetyl-D-glucosamine → Phosphate + UDP-N-acetyl-3-O-(1-carboxyvinyl)-D-glucosamine | cytoplasm | 2.5.1.7 | G_OMG80002__46__1 or G_OMG93413__46__1 | -
UDP-N-acetylenolpyruvoylglucosamine reductase | H+ + UDP-N-acetyl-3-O-(1-carboxyvinyl)-D-glucosamine + NADPH → UDP-N-acetylmuramate + NADP+ | cytoplasm | 1.3.1.98 | G_OMG79234__46__1 | -
UDP-N-acetylmuramoyl-L-alanine synthetase | UDP-N-acetylmuramate + ATP + L-Alanine → H+ + ADP + Phosphate + UDP-N-acetylmuramoyl-L-alanine | cytoplasm | 6.3.2.8 | G_OMG80675__46__1 | -
UDP-N-acetylmuramoyl-L-alanyl-D-glutamate synthetase | ATP + UDP-N-acetylmuramoyl-L-alanine + D-Glutamate → H+ + ADP + Phosphate + UDP-N-acetylmuramoyl-L-alanyl-D-glutamate | cytoplasm | 6.3.2.9 | G_OMG80672__46__1 | -
UDP-N-acetylmuramoyl-L-alanyl-D-glutamyl-meso-2,6-diaminopimelate synthetase | ATP + Meso-2,6-Diaminoheptanedioate + UDP-N-acetylmuramoyl-L-alanyl-D-glutamate → H+ + ADP + Phosphate + UDP-N-acetylmuramoyl-L-alanyl-D-gamma-glutamyl-meso-2,6-diaminopimelate | cytoplasm | 6.3.2.13 | G_OMG80670__46__1 | -
UDP-N-acetylmuramoyl-L-alanyl-D-glutamyl-meso-2,6-diaminopimeloyl-D-alanyl-D-alanine synthetase | ATP + UDP-N-acetylmuramoyl-L-alanyl-D-gamma-glutamyl-meso-2,6-diaminopimelate + D-Alanyl-D-alanine → H+ + ADP + Phosphate + UDP-N-acetylmuramoyl-L-alanyl-D-glutamyl-meso-2,6-diaminopimeloyl-D-alanyl-D-alanine | cytoplasm | 6.3.2.10 | G_OMG80670__46__1 | -
Phospho-N-acetylmuramoyl-pentapeptide-transferase (meso-2,6-diaminopimelate) | UDP-N-acetylmuramoyl-L-alanyl-D-glutamyl-meso-2,6-diaminopimeloyl-D-alanyl-D-alanine + Undecaprenyl phosphate → UMP + Undecaprenyl-diphospho-N-acetylmuramoyl-L-alanyl-D-glutamyl-meso-2,6-diaminopimeloyl-D-alanyl-D-alanine | cytoplasm | 2.7.8.13 | G_OMG80671__46__1 | -
UDP-N-acetylglucosamine-N-acetylmuramyl-(pentapeptide)pyrophosphoryl-undecaprenol N-acetylglucosamine transferase | Undecaprenyl-diphospho-N-acetylmuramoyl-L-alanyl-D-glutamyl-meso-2,6-diaminopimeloyl-D-alanyl-D-alanine + UDP-N-acetyl-D-glucosamine → H+ + Undecaprenyl-diphospho-N-acetylmuramoyl-(N-acetylglucosamine)-L-ala-D-glu-meso-2,6-diaminopimeloyl-D-ala-D-ala + UDP | cytoplasm | 2.4.1.227 | G_OMG80674__46__1 | -
UDP-N-acetylglucosamine:undecaprenylphosphate N-acetylglucosamine -1-phosphate transferase | UDP-N-acetyl-D-glucosamine + Undecaprenyl phosphate → UMP + Undecaprenyl diphospho N-acetyl-glucosamine | cytoplasm | - | G_OMG83222__46__1 | -
UDP-N-acetylglucosamine 2-epimerase | UDP-N-acetyl-D-glucosamine ⇌ UDP-N-acetyl-D-mannosamine | cytoplasm | 5.1.3.14 | G_OMG89502__46__1 | -
UDP-N-acetyl-D-mannosamine oxidoreductase | 2 NAD+ + UDP-N-acetyl-D-mannosamine + H2O → 3 H+ + UDP-N-acetyl-D-mannosaminouronate + 2 NADH | cytoplasm | 1.1.1.336 | G_OMG83474__46__1 | -
Mannose-1-phosphate guanylyltransferase (GDP) | H+ + D-Mannose 1-phosphate + GDP → Phosphate + GDP-D-mannose | cytoplasm | 2.7.7.22 | G_OMG85461__46__1 | -
GDP-D-mannose dehydratase | GDP-D-mannose → H2O + GDP-4-dehydro-6-deoxy-D-mannose | cytoplasm | 4.2.1.47 | G_OMG85462__46__1 | -
GDP-4-dehydro-6-deoxy-D-mannose epimerase | GDP-4-dehydro-6-deoxy-D-mannose → GDP-4-oxo-L-fucose | cytoplasm | 5 | G_OMG85463__46__1 | -
GDP-4-oxo-L-fucose reductase | H+ + GDP-4-oxo-L-fucose + NADPH → NADP+ + GDP-L-fucose | cytoplasm | 1.1.1.271 | G_OMG85463__46__1 | -
GDP-mannose mannosyl hydrolase | GDP-D-mannose + H2O → H+ + GDP + D-Mannose | cytoplasm | - | G_OMG85503__46__1 | -
Myo-inositol 1-phosphatase | 1D-myo-Inositol 1-phosphate + H2O → Phosphate + Myo-Inositol | cytoplasm | 3.1.3.25 | G_OMG80697__46__1 or G_OMG76081__46__1 | -
Fatty-acid-CoA ligase (hexadecanoate transport via vectoral Co-A coupling) | Hexadecanoate (n-C16:0) [periplasm] + H+ [periplasm] + ATP [cytoplasm] + CoA [cytoplasm] → H+ [cytoplasm] + Diphosphate [cytoplasm] + Palmitoyl-CoA (n-C16:0CoA) [cytoplasm] + AMP [cytoplasm] | several | - | G_OMG80696__46__1 or G_OMG80799__46__1 or G_OMG80863__46__1 or G_OMG89811__46__1 or G_OMG89798__46__1 or G_OMG90317__46__1 or G_OMG89247__46__1 or G_OMG75651__46__1 or G_OMG90764__46__1 or G_OMG91303__46__1 or G_OMG83976__46__1 or G_OMG85483__46__1 or G_OMG90058__46__1 or G_OMG90058__46__1 or G_OMG92524__46__1 or G_OMG92814__46__1 or G_OMG92961__46__1 | -
Fatty-acid-CoA thioesterase (hexadecanoate) | Palmitoyl-CoA (n-C16:0CoA) + H2O → H+ + Hexadecanoate (n-C16:0) + CoA | cytoplasm | 3.1.2.22, 3.1.2.2 | G_OMG93747__46__1 | -
Acyl-[acyl-carrier-protein] synthetase  (n-C16:0) | ATP + Hexadecanoate (n-C16:0) + Acyl carrier protein → Diphosphate + AMP + Palmitoyl-ACP (n-C16:0ACP) | cytoplasm | 6.2.1.20 | G_OMG77899__46__1 | -
3-oxoacyl-[acyl-carrier-protein] synthase (n-C18:0) | H+ + Malonyl-[acyl-carrier protein] + Palmitoyl-ACP (n-C16:0ACP) → 3-Oxooctadecanoyl-[acyl-carrier protein] + CO2 + Acyl carrier protein | cytoplasm | 2.3.1.41 | G_OMG90661__46__1 or G_OMG90664__46__1 or G_OMG93070__46__1 | -
3-oxoacyl-[acyl-carrier-protein] reductase (n-C18:0) | H+ + NADPH + 3-Oxooctadecanoyl-[acyl-carrier protein] ⇌ (R)-3-Hydroxyoctadecanoyl-[acyl-carrier protein] + NADP+ | cytoplasm | 1.1.1.100 | G_OMG77898__46__1 or G_OMG90662__46__1 | -
3-hydroxyacyl-[acyl-carrier-protein] dehydratase (n-C18:0) | (R)-3-Hydroxyoctadecanoyl-[acyl-carrier protein] → Trans-octadec-2-enoyl-[acyl-carrier protein] + H2O | cytoplasm | 4.2.1.61, 4.2.1.-, 2.3.1.- | G_OMG91419__46__1 | -
Enoyl-[acyl-carrier-protein] reductase (NADH) (n-C18:0) | H+ + Trans-octadec-2-enoyl-[acyl-carrier protein] + NADH → NAD+ + Octadecanoyl-ACP (n-C18:0ACP) | cytoplasm | 1.3.1.9 | G_OMG76728__46__1 or G_OMG84541__46__1 or G_OMG92447__46__1 | -
Enoyl-[acyl-carrier-protein] reductase (NADPH) (n-C18:0) | H+ + Trans-octadec-2-enoyl-[acyl-carrier protein] + NADPH → NADP+ + Octadecanoyl-ACP (n-C18:0ACP) | cytoplasm | 1.3.1.10 | G_OMG90100__46__1 or G_OMG92446__46__1 | -
Acyl-[acyl-carrier-protein] synthetase (n-C14:0) | ATP + Tetradecanoate (n-C14:0) + Acyl carrier protein → Diphosphate + AMP + Myristoyl-ACP (n-C14:0ACP) | cytoplasm | 6.2.1.20 | G_OMG77899__46__1 | -
3-oxoacyl-[acyl-carrier-protein] synthase (n-C16:0) | H+ + Malonyl-[acyl-carrier protein] + Myristoyl-ACP (n-C14:0ACP) → 3-Oxohexadecanoyl-[acyl-carrier protein] + CO2 + Acyl carrier protein | cytoplasm | 2.3.1.86 | G_OMG77900__46__1 | -
3-oxoacyl-[acyl-carrier-protein] reductase (n-C16:0) | H+ + NADPH + 3-Oxohexadecanoyl-[acyl-carrier protein] ⇌ NADP+ + R-3-hydroxypalmitoyl-[acyl-carrier protein] | cytoplasm | 2.3.1.86, 2.3.1.-, 2.3.1.85, 1.1.1.100 | G_OMG77898__46__1 | -
3-hydroxyacyl-[acyl-carrier-protein] dehydratase (n-C16:0) | R-3-hydroxypalmitoyl-[acyl-carrier protein] → Trans-Hexadec-2-enoyl-[acyl-carrier protein] + H2O | cytoplasm | 2.3.1.85, 2.3.1.86, 4.2.1.61, 4.2.1.59, 2.3.1.- | G_OMG90663__46__1 or G_OMG91419__46__1 | -
Enoyl-[acyl-carrier-protein] reductase (NADPH) (n-C16:0) | H+ + Trans-Hexadec-2-enoyl-[acyl-carrier protein] + NADPH → NADP+ + Palmitoyl-ACP (n-C16:0ACP) | cytoplasm | 1.3.1.10 | G_OMG92447__46__1 | -
Enoyl-[acyl-carrier-protein] reductase (NADH) (n-C16:0) | H+ + Trans-Hexadec-2-enoyl-[acyl-carrier protein] + NADH → NAD+ + Palmitoyl-ACP (n-C16:0ACP) | cytoplasm | 1.3.1.9 | G_OMG76728__46__1 or G_OMG84541__46__1 or G_OMG92447__46__1 | -
Acyl-[acyl-carrier-protein] synthetase  (n-C14:1) | ATP + Tetradecenoate (n-C14:1) + Acyl carrier protein → Cis-tetradec-7-enoyl-[acyl-carrier protein] (n-C14:1) + Diphosphate + AMP | cytoplasm | 6.2.1.20 | G_OMG77899__46__1 | -
3-oxoacyl-[acyl-carrier-protein] synthase (n-C16:1) | H+ + Cis-tetradec-7-enoyl-[acyl-carrier protein] (n-C14:1) + Malonyl-[acyl-carrier protein] → 3-oxo-cis-palm-9-eoyl-[acyl-carrier protein] + CO2 + Acyl carrier protein | cytoplasm | 2.3.1.41 | G_OMG90661__46__1 or G_OMG90664__46__1 or G_OMG93070__46__1 | -
3-oxoacyl-[acyl-carrier-protein] reductase (n-C16:1) | H+ + 3-oxo-cis-palm-9-eoyl-[acyl-carrier protein] + NADPH → (R)-3-hydroxy-cis-palm-9-eoyl-[acyl-carrier protein] + NADP+ | cytoplasm | 1.1.1.100 | G_OMG77898__46__1 or G_OMG90662__46__1 | -
3-hydroxyacyl-[acyl-carrier-protein] dehydratase (n-C16:1) | (R)-3-hydroxy-cis-palm-9-eoyl-[acyl-carrier protein] → Trans-3-cis-9-palmitoleoyl-[acyl-carrier protein] + H2O | cytoplasm | 4.2.1.61 | G_OMG91419__46__1 | -
Enoyl-[acyl-carrier-protein] reductase (NADH) (n-C16:1) | H+ + Trans-3-cis-9-palmitoleoyl-[acyl-carrier protein] + NADH → NAD+ + Cis-hexadec-9-enoyl-[acyl-carrier protein] (n-C16:1) | cytoplasm | 1.3.1.9 | G_OMG76728__46__1 or G_OMG84541__46__1 or G_OMG92447__46__1 | -
3-oxoacyl-[acyl-carrier-protein] synthase (n-C18:1) | H+ + Cis-hexadec-9-enoyl-[acyl-carrier protein] (n-C16:1) + Malonyl-[acyl-carrier protein] → 3-oxo-cis-vacc-11-enoyl-[acyl-carrier protein] + CO2 + Acyl carrier protein | cytoplasm | 2.3.1.179 | G_OMG77900__46__1 | -
3-oxoacyl-[acyl-carrier-protein] reductase (n-C18:1) | H+ + 3-oxo-cis-vacc-11-enoyl-[acyl-carrier protein] + NADPH → NADP+ + (R)-3-hydroxy-cis-vacc-11-enoyl-[acyl-carrier protein] | cytoplasm | 1.1.1.100 | G_OMG77898__46__1 or G_OMG90662__46__1 | -
3-hydroxyacyl-[acyl-carrier-protein] dehydratase (n-C18:1) | (R)-3-hydroxy-cis-vacc-11-enoyl-[acyl-carrier protein] → Trans-3-cis-11-vacceoyl-[acyl-carrier protein] + H2O | cytoplasm | 4.2.1.61 | G_OMG91419__46__1 | -
Enoyl-[acyl-carrier-protein] reductase (NADH) (n-C18:1) | H+ + Trans-3-cis-11-vacceoyl-[acyl-carrier protein] + NADH → NAD+ + Cis-octadec-11-enoyl-[acyl-carrier protein] (n-C18:1) | cytoplasm | 1.3.1.9 | G_OMG76728__46__1 or G_OMG84541__46__1 or G_OMG92447__46__1 | -
Enoyl-[acyl-carrier-protein] reductase (NADPH) (n-C18:1) | H+ + Trans-3-cis-11-vacceoyl-[acyl-carrier protein] + NADPH → NADP+ + Cis-octadec-11-enoyl-[acyl-carrier protein] (n-C18:1) | cytoplasm | 1.3.1.10 | G_OMG92447__46__1 | -
Acyl-[acyl-carrier-protein] synthetase  (n-C16:1) | Hexadecenoate (n-C16:1) + ATP + Acyl carrier protein → Cis-hexadec-9-enoyl-[acyl-carrier protein] (n-C16:1) + Diphosphate + AMP | cytoplasm | - | G_OMG77899__46__1 | -
Acyl-[acyl-carrier-protein] synthetase  (n-C18:1) | Octadecenoate (n-C18:1) + ATP + Acyl carrier protein → Diphosphate + Cis-octadec-11-enoyl-[acyl-carrier protein] (n-C18:1) + AMP | cytoplasm | - | G_OMG77899__46__1 | -
Acyl-[acyl-carrier-protein] synthetase  (n-C10:0) | Decanoate (n-C10:0) + ATP + Acyl carrier protein → Diphosphate + Decanoyl-ACP (n-C10:0ACP) + AMP | cytoplasm | 6.2.1.20 | G_OMG87767__46__1 | -
3-oxoacyl-[acyl-carrier-protein] synthase (n-C12:0) | H+ + Decanoyl-ACP (n-C10:0ACP) + Malonyl-[acyl-carrier protein] → 3-Oxododecanoyl-[acyl-carrier protein] + CO2 + Acyl carrier protein | cytoplasm | 2.3.1.86 | G_OMG77900__46__1 | -
3-oxoacyl-[acyl-carrier-protein] reductase (n-C12:0) | H+ + NADPH + 3-Oxododecanoyl-[acyl-carrier protein] ⇌ NADP+ + (R)-3-Hydroxydodecanoyl-[acyl-carrier protein] | cytoplasm | 2.3.1.86, 2.3.1.-, 2.3.1.85, 1.1.1.100 | G_OMG77898__46__1 | -
3-hydroxyacyl-[acyl-carrier-protein] dehydratase (n-C12:0) | (R)-3-Hydroxydodecanoyl-[acyl-carrier protein] → H2O + Trans-Dodec-2-enoyl-[acyl-carrier protein] | cytoplasm | 2.3.1.85, 4.2.1.58, 4.2.1.60, 2.3.1.86, 4.2.1.61, 4.2.1.59, 2.3.1.- | G_OMG91419__46__1 | -
Enoyl-[acyl-carrier-protein] reductase (NADPH) (n-C12:0) | H+ + Trans-Dodec-2-enoyl-[acyl-carrier protein] + NADPH → NADP+ + Dodecanoyl-ACP (n-C12:0ACP) | cytoplasm | 2.3.1.86 | G_OMG92447__46__1 | -
3-oxoacyl-[acyl-carrier-protein] synthase (n-C14:0) | H+ + Dodecanoyl-ACP (n-C12:0ACP) + Malonyl-[acyl-carrier protein] → 3-Oxotetradecanoyl-[acyl-carrier protein] + CO2 + Acyl carrier protein | cytoplasm | 2.3.1.86 | G_OMG77900__46__1 | -
3-oxoacyl-[acyl-carrier-protein] reductase (n-C14:0) | H+ + NADPH + 3-Oxotetradecanoyl-[acyl-carrier protein] ⇌ NADP+ + (R)-3-Hydroxytetradecanoyl-[acyl-carrier protein] | cytoplasm | 2.3.1.86, 2.3.1.-, 2.3.1.85, 1.1.1.100 | G_OMG77898__46__1 | -
3-hydroxyacyl-[acyl-carrier-protein] dehydratase (n-C14:0) | (R)-3-Hydroxytetradecanoyl-[acyl-carrier protein] → H2O + Trans-Tetradec-2-enoyl-[acyl-carrier protein] | cytoplasm | 2.3.1.85, 2.3.1.86, 4.2.1.61, 4.2.1.59, 2.3.1.- | G_OMG90663__46__1 or G_OMG91419__46__1 | -
Enoyl-[acyl-carrier-protein] reductase (NADH) (n-C14:0) | H+ + Trans-Tetradec-2-enoyl-[acyl-carrier protein] + NADH → NAD+ + Myristoyl-ACP (n-C14:0ACP) | cytoplasm | 2.3.1.- | G_OMG92447__46__1 | -
Enoyl-[acyl-carrier-protein] reductase (NADPH) (n-C14:0) | H+ + Trans-Tetradec-2-enoyl-[acyl-carrier protein] + NADPH → NADP+ + Myristoyl-ACP (n-C14:0ACP) | cytoplasm | 2.3.1.86 | G_OMG92447__46__1 | -
Acyl-[acyl-carrier-protein] synthetase  (n-C8:0) | Octanoate (n-C8:0) + ATP + Acyl carrier protein → Diphosphate + Octanoyl-ACP (n-C8:0ACP) + AMP | cytoplasm | 6.2.1. | G_OMG77899__46__1 and G_OMG78331__46__1 | -
3-oxoacyl-[acyl-carrier-protein] synthase (n-C10:0) | H+ + Octanoyl-ACP (n-C8:0ACP) + Malonyl-[acyl-carrier protein] → 3-Oxodecanoyl-[acyl-carrier protein] + CO2 + Acyl carrier protein | cytoplasm | 2.3.1.86 | G_OMG77900__46__1 | -
3-oxoacyl-[acyl-carrier-protein] reductase (n-C10:0) | H+ + 3-Oxodecanoyl-[acyl-carrier protein] + NADPH ⇌ NADP+ + (R)-3-Hydroxydecanoyl-[acyl-carrier protein] | cytoplasm | 2.3.1.86, 2.3.1.-, 2.3.1.85, 1.1.1.100 | G_OMG77898__46__1 or G_OMG90662__46__1 | -
3-hydroxyacyl-[acyl-carrier-protein] dehydratase (n-C10:0) | (R)-3-Hydroxydecanoyl-[acyl-carrier protein] → Trans-Dec-2-enoyl-[acyl-carrier protein] + H2O | cytoplasm | 2.3.1.85, 4.2.1.58, 4.2.1.60, 2.3.1.86, 4.2.1.61, 4.2.1.59, 2.3.1.- | G_OMG90663__46__1 or G_OMG91419__46__1 | -
Enoyl-[acyl-carrier-protein] reductase (NADPH) (n-C10:0) | H+ + Trans-Dec-2-enoyl-[acyl-carrier protein] + NADPH → NADP+ + Decanoyl-ACP (n-C10:0ACP) | cytoplasm | 2.3.1.86 | G_OMG92447__46__1 | -
Enoyl-[acyl-carrier-protein] reductase (NADH) (n-C10:0) | H+ + Trans-Dec-2-enoyl-[acyl-carrier protein] + NADH → NAD+ + Decanoyl-ACP (n-C10:0ACP) | cytoplasm | 2.3.1.- | G_OMG92447__46__1 | -
Acyl-[acyl-carrier-protein] synthetase  (n-C18:0) | Octadecanoate (n-C18:0) + ATP + Acyl carrier protein → Diphosphate + Octadecanoyl-ACP (n-C18:0ACP) + AMP | cytoplasm | 6.2.1.20 | G_OMG77899__46__1 | -
Acyl-[acyl-carrier-protein] synthetase  (n-C12:0) | ATP + Dodecanoate (n-C12:0) + Acyl carrier protein → Diphosphate + Dodecanoyl-ACP (n-C12:0ACP) + AMP | cytoplasm | 6.2.1. | G_OMG77899__46__1 | -
Enoyl-[acyl-carrier-protein] reductase (NADH) (n-C12:0) | H+ + Trans-Dodec-2-enoyl-[acyl-carrier protein] + NADH → NAD+ + Dodecanoyl-ACP (n-C12:0ACP) | cytoplasm | 2.3.1.- | G_OMG92447__46__1 | -
Enoyl-[acyl-carrier-protein] reductase (NADPH) (n-C16:1) | H+ + Trans-3-cis-9-palmitoleoyl-[acyl-carrier protein] + NADPH → Cis-hexadec-9-enoyl-[acyl-carrier protein] (n-C16:1) + NADP+ | cytoplasm | 1.3.1.10 | G_OMG92447__46__1 | -
Fatty-acid-CoA ligase (octadecanoate transport via vectoral Co-A coupling) | H+ [periplasm] + ATP [cytoplasm] + Octadecanoate (n-C18:0) [periplasm] + CoA [cytoplasm] → H+ [cytoplasm] + Diphosphate [cytoplasm] + Stearoyl-CoA (n-C18:0CoA) [cytoplasm] + AMP [cytoplasm] | several | - | G_OMG80696__46__1 or G_OMG80799__46__1 or G_OMG80863__46__1 or G_OMG89811__46__1 or G_OMG89798__46__1 or G_OMG90317__46__1 or G_OMG89247__46__1 or G_OMG75651__46__1 or G_OMG90764__46__1 or G_OMG91303__46__1 or G_OMG83976__46__1 or G_OMG85483__46__1 or G_OMG90058__46__1 or G_OMG90058__46__1 or G_OMG92524__46__1 or G_OMG92814__46__1 or G_OMG92961__46__1 | -
Fatty-acid-CoA thioesterase (octadecanoate) | H2O + Stearoyl-CoA (n-C18:0CoA) → H+ + Octadecanoate (n-C18:0) + CoA | cytoplasm | 3.1.2.2 | G_OMG80794__46__1 | -
Undecaprenyl-diphosphatase | Undecaprenyl diphosphate + H2O → H+ + Phosphate + Undecaprenyl phosphate | cytoplasm | - | G_OMG92344__46__1 or G_OMG76070__46__1 | -
Undecaprenyl-diphosphatase (periplasm) | Undecaprenyl diphosphate + H2O → H+ + Undecaprenyl phosphate + Phosphate | periplasm | - | G_OMG92344__46__1 or G_OMG76070__46__1 | -
D-alanine-D-alanine ligase (reversible) | ATP + 2 D-Alanine ⇌ H+ + ADP + Phosphate + D-Alanyl-D-alanine | cytoplasm | 6.3.2.4 | G_OMG80676__46__1 | -
3-oxoacyl-[acyl-carrier-protein] synthase (n-C12:1) | H+ + Malonyl-[acyl-carrier protein] + Cis-dec-3-enoyl-[acyl-carrier protein] (n-C10:1) → 3-oxo-cis-dodec-5-enoyl-[acyl-carrier protein] + CO2 + Acyl carrier protein | cytoplasm | 2.3.1.41 | G_OMG90661__46__1 or G_OMG90664__46__1 or G_OMG93070__46__1 | -
3-oxoacyl-[acyl-carrier-protein] reductase (n-C12:1) | 3-oxo-cis-dodec-5-enoyl-[acyl-carrier protein] + H+ + NADPH → NADP+ + (R)-3-hydroxy-cis-dodec-5-enoyl-[acyl-carrier protein] | cytoplasm | 1.1.1.100 | G_OMG77898__46__1 or G_OMG90662__46__1 | -
3-hydroxyacyl-[acyl-carrier-protein] dehydratase (n-C12:1) | (R)-3-hydroxy-cis-dodec-5-enoyl-[acyl-carrier protein] → Trans-3-cis-5-dodecenoyl-[acyl-carrier protein] + H2O | cytoplasm | 4.2.1.61 | G_OMG91419__46__1 | -
Enoyl-[acyl-carrier-protein] reductase (NADPH) (n-C12:1) | H+ + Trans-3-cis-5-dodecenoyl-[acyl-carrier protein] + NADPH → NADP+ + Cis-dodec-5-enoyl-[acyl-carrier protein] (n-C12:1) | cytoplasm | 1.3.1.10 | G_OMG92447__46__1 | -
3-oxoacyl-[acyl-carrier-protein] synthase (n-C14:1) | H+ + Cis-dodec-5-enoyl-[acyl-carrier protein] (n-C12:1) + Malonyl-[acyl-carrier protein] → CO2 + 3-oxo-cis-myristol-7-eoyl-[acyl-carrier protein] + Acyl carrier protein | cytoplasm | 2.3.1.41 | G_OMG90661__46__1 or G_OMG90664__46__1 or G_OMG93070__46__1 | -
3-oxoacyl-[acyl-carrier-protein] reductase (n-C14:1) | H+ + NADPH + 3-oxo-cis-myristol-7-eoyl-[acyl-carrier protein] → NADP+ + (R)-3-hydroxy-cis-myristol-7-eoyl-[acyl-carrier protein] | cytoplasm | 1.1.1.100 | G_OMG77898__46__1 or G_OMG90662__46__1 | -
3-hydroxyacyl-[acyl-carrier-protein] dehydratase (n-C14:1) | (R)-3-hydroxy-cis-myristol-7-eoyl-[acyl-carrier protein] → Trans-3-cis-7-myristoleoyl-[acyl-carrier protein] + H2O | cytoplasm | 4.2.1.61 | G_OMG91419__46__1 | -
Enoyl-[acyl-carrier-protein] reductase (NADPH) (n-C14:1) | H+ + Trans-3-cis-7-myristoleoyl-[acyl-carrier protein] + NADPH → Cis-tetradec-7-enoyl-[acyl-carrier protein] (n-C14:1) + NADP+ | cytoplasm | 1.3.1.10 | G_OMG92447__46__1 | -
Enoyl-[acyl-carrier-protein] reductase (NADH) (n-C14:1) | H+ + Trans-3-cis-7-myristoleoyl-[acyl-carrier protein] + NADH → NAD+ + Cis-tetradec-7-enoyl-[acyl-carrier protein] (n-C14:1) | cytoplasm | 1.3.1.9 | G_OMG76728__46__1 or G_OMG84541__46__1 or G_OMG92447__46__1 | -
Enoyl-[acyl-carrier-protein] reductase (NADH) (n-C12:1) | H+ + Trans-3-cis-5-dodecenoyl-[acyl-carrier protein] + NADH → NAD+ + Cis-dodec-5-enoyl-[acyl-carrier protein] (n-C12:1) | cytoplasm | 1.3.1.9 | G_OMG76728__46__1 or G_OMG84541__46__1 or G_OMG92447__46__1 | -
3-oxoacyl-[acyl-carrier-protein] reductase (n-C4:0) | H+ + Acetoacetyl-ACP + NADPH ⇌ NADP+ + (3R)-3-Hydroxyacyl-[acyl-carrier protein] | cytoplasm | 1.1.1.100 | G_OMG77898__46__1 or G_OMG90662__46__1 | -
3-hydroxyacyl-[acyl-carrier-protein] dehydratase (n-C4:0) | (3R)-3-Hydroxyacyl-[acyl-carrier protein] → H2O + But-2-enoyl-[acyl-carrier protein] | cytoplasm | 4.2.1.58 | G_OMG91419__46__1 | -
Enoyl-[acyl-carrier-protein] reductase (NADPH) (n-C4:0) | H+ + NADPH + But-2-enoyl-[acyl-carrier protein] → Butyryl-ACP (n-C4:0ACP) + NADP+ | cytoplasm | 2.3.1.86 | G_OMG92447__46__1 | -
3-oxoacyl-[acyl-carrier-protein] synthase (n-C6:0) | H+ + Butyryl-ACP (n-C4:0ACP) + Malonyl-[acyl-carrier protein] → 3-Oxohexanoyl-[acyl-carrier protein] + CO2 + Acyl carrier protein | cytoplasm | 2.3.1.86 | G_OMG77900__46__1 | -
3-oxoacyl-[acyl-carrier-protein] reductase (n-C6:0) | 3-Oxohexanoyl-[acyl-carrier protein] + H+ + NADPH ⇌ NADP+ + (R)-3-Hydroxyhexanoyl-[acyl-carrier protein] | cytoplasm | 2.3.1.86, 2.3.1.-, 2.3.1.85, 1.1.1.100 | G_OMG77898__46__1 or G_OMG90662__46__1 | -
3-hydroxyacyl-[acyl-carrier-protein] dehydratase (n-C6:0) | (R)-3-Hydroxyhexanoyl-[acyl-carrier protein] → Trans-Hex-2-enoyl-[acyl-carrier protein] + H2O | cytoplasm | 2.3.1.85, 4.2.1.58, 2.3.1.86, 4.2.1.59, 2.3.1.- | G_OMG90663__46__1 or G_OMG91419__46__1 | -
Enoyl-[acyl-carrier-protein] reductase (NADPH) (n-C6:0) | H+ + Trans-Hex-2-enoyl-[acyl-carrier protein] + NADPH → Hexanoyl-ACP (n-C6:0ACP) + NADP+ | cytoplasm | 2.3.1.86 | G_OMG92447__46__1 | -
3-oxoacyl-[acyl-carrier-protein] synthase (n-C8:0) | H+ + Hexanoyl-ACP (n-C6:0ACP) + Malonyl-[acyl-carrier protein] → CO2 + 3-Oxooctanoyl-[acyl-carrier protein] + Acyl carrier protein | cytoplasm | 2.3.1.86 | G_OMG77900__46__1 | -
3-oxoacyl-[acyl-carrier-protein] reductase (n-C8:0) | H+ + NADPH + 3-Oxooctanoyl-[acyl-carrier protein] ⇌ (R)-3-Hydroxyoctanoyl-[acyl-carrier protein] + NADP+ | cytoplasm | 2.3.1.86, 2.3.1.-, 2.3.1.85, 1.1.1.100 | G_OMG77898__46__1 or G_OMG90662__46__1 | -
3-hydroxyacyl-[acyl-carrier-protein] dehydratase (n-C8:0) | (R)-3-Hydroxyoctanoyl-[acyl-carrier protein] → Trans-Oct-2-enoyl-[acyl-carrier protein] + H2O | cytoplasm | 2.3.1.85, 4.2.1.58, 2.3.1.86, 4.2.1.61, 4.2.1.59, 2.3.1.- | G_OMG91419__46__1 | -
Enoyl-[acyl-carrier-protein] reductase (NADPH) (n-C8:0) | H+ + Trans-Oct-2-enoyl-[acyl-carrier protein] + NADPH → NADP+ + Octanoyl-ACP (n-C8:0ACP) | cytoplasm | 2.3.1.86 | G_OMG92447__46__1 | -
Enoyl-[acyl-carrier-protein] reductase (NADH) (n-C8:0) | H+ + Trans-Oct-2-enoyl-[acyl-carrier protein] + NADH → NAD+ + Octanoyl-ACP (n-C8:0ACP) | cytoplasm | 2.3.1.- | G_OMG92447__46__1 | -
Enoyl-[acyl-carrier-protein] reductase (NADH) (n-C6:0) | H+ + Trans-Hex-2-enoyl-[acyl-carrier protein] + NADH → Hexanoyl-ACP (n-C6:0ACP) + NAD+ | cytoplasm | 2.3.1.- | G_OMG92447__46__1 | -
Enoyl-[acyl-carrier-protein] reductase (NADH) (n-C4:0) | H+ + But-2-enoyl-[acyl-carrier protein] + NADH → NAD+ + Butyryl-ACP (n-C4:0ACP) | cytoplasm | 2.3.1.- | G_OMG92447__46__1 | -
?-D-xyloside xylohydrolase | Isoprimeverose + H2O → D-Glucose + D-Xylose | cytoplasm | - | G_OMG80699__46__1 | -
Glutamine-fructose-6-phosphate transaminase | L-Glutamine + D-Fructose 6-phosphate → L-Glutamate + D-Glucosamine 6-phosphate | cytoplasm | 2.6.1.16 | G_OMG93461__46__1 | -
Glutamate racemase | D-Glutamate ⇌ L-Glutamate | cytoplasm | 5.1.1.3 | G_OMG92377__46__1 | -
Fatty-acid-CoA ligase (octanoate transport via vectoral Co-A coupling) | H+ [periplasm] + ATP [cytoplasm] + Octanoate (n-C8:0) [periplasm] + CoA [cytoplasm] → H+ [cytoplasm] + Octanoyl-CoA (n-C8:0CoA) [cytoplasm] + Diphosphate [cytoplasm] + AMP [cytoplasm] | several | - | G_OMG92524__46__1 or G_OMG85483__46__1 | -
Fatty-acid-CoA ligase (hexanoate transport via vectoral Co-A coupling) | H+ [periplasm] + ATP [cytoplasm] + Hexanoate (n-C6:0) [periplasm] + CoA [cytoplasm] → H+ [cytoplasm] + Diphosphate [cytoplasm] + Hexanoyl-CoA (n-C6:0CoA) [cytoplasm] + AMP [cytoplasm] | several | - | G_OMG92524__46__1 or G_OMG85483__46__1 | -
Fatty-acid-CoA ligase (decanoate transport via vectoral Co-A coupling) | H+ [periplasm] + ATP [cytoplasm] + CoA [cytoplasm] + Decanoate (n-C10:0) [periplasm] → H+ [cytoplasm] + Diphosphate [cytoplasm] + Decanoyl-CoA (n-C10:0CoA) [cytoplasm] + AMP [cytoplasm] | several | - | G_OMG92524__46__1 or G_OMG85483__46__1 | -
Fatty-acid-CoA thioesterase (decanoate) | H2O + Decanoyl-CoA (n-C10:0CoA) → Decanoate (n-C10:0) + H+ + CoA | cytoplasm | 3.1.2.2 | G_OMG84548__46__1 | -
Fatty-acid-CoA ligase (dodecanoate transport via vectoral Co-A coupling) | H+ [periplasm] + ATP [cytoplasm] + Dodecanoate (n-C12:0) [periplasm] + CoA [cytoplasm] → H+ [cytoplasm] + Dodecanoyl-CoA (n-C12:0CoA) [cytoplasm] + Diphosphate [cytoplasm] + AMP [cytoplasm] | several | - | G_OMG92524__46__1 or G_OMG85483__46__1 | -
Fatty-acid-CoA thioesterase (dodecanoate) | Dodecanoyl-CoA (n-C12:0CoA) + H2O → H+ + Dodecanoate (n-C12:0) + CoA | cytoplasm | 3.1.2.2 | - | -
Fatty-acid-CoA ligase (octadecenoate transport via vectoral Co-A coupling) | Octadecenoate (n-C18:1) [periplasm] + H+ [periplasm] + ATP [cytoplasm] + CoA [cytoplasm] → H+ [cytoplasm] + Octadecenoyl-CoA (n-C18:1CoA) [cytoplasm] + Diphosphate [cytoplasm] + AMP [cytoplasm] | several | - | G_OMG92524__46__1 or G_OMG85483__46__1 | -
Fatty-acid-CoA ligase (tetradecenoate transport via vectoral Co-A coupling) | H+ [periplasm] + ATP [cytoplasm] + Tetradecenoate (n-C14:1) [periplasm] + CoA [cytoplasm] → H+ [cytoplasm] + Tetradecenoyl-CoA (n-C14:1CoA) [cytoplasm] + Diphosphate [cytoplasm] + AMP [cytoplasm] | several | - | G_OMG92524__46__1 or G_OMG85483__46__1 | -
Fatty-acid-CoA ligase (hexadecenoate transport via vectoral Co-A coupling) | H+ [periplasm] + ATP [cytoplasm] + CoA [cytoplasm] + Hexadecenoate (n-C16:1) [periplasm] → H+ [cytoplasm] + Hexadecenoyl-CoA (n-C16:1CoA) [cytoplasm] + Diphosphate [cytoplasm] + AMP [cytoplasm] | several | - | G_OMG92524__46__1 or G_OMG85483__46__1 | -
Fatty-acid-CoA thioesterase (hexadecenoate) | Hexadecenoyl-CoA (n-C16:1CoA) + H2O → H+ + Hexadecenoate (n-C16:1) + CoA | cytoplasm | - | G_OMG93747__46__1 | -
Glucose-1-phosphate thymidylyltransferase | H+ + DTTP + D-Glucose 1-phosphate → Diphosphate + DTDPglucose | cytoplasm | 2.7.7.24 | G_OMG80775__46__1 | -
DTDPglucose 4,6-dehydratase | DTDPglucose → DTDP-4-dehydro-6-deoxy-D-glucose + H2O | cytoplasm | 4.2.1.46 | G_OMG93026__46__1 | -
DTDP-4-dehydrorhamnose reductase | H+ + NADPH + DTDP-4-dehydro-6-deoxy-L-mannose → NADP+ + DTDP-L-rhamnose | cytoplasm | 1.1.1.133 | G_OMG90591__46__1 | -

Genes: G_OMG92565__46__1, G_OMG93455__46__1, G_OMG80002__46__1, G_OMG93413__46__1, G_OMG85463__46__1, G_OMG77899__46__1, G_OMG80671__46__1, G_OMG80904__46__1, G_OMG80670__46__1, G_OMG80675__46__1, G_OMG85462__46__1, G_OMG85461__46__1, G_OMG80697__46__1, G_OMG76081__46__1, G_OMG93457__46__1, G_OMG86662__46__1, G_OMG83474__46__1, G_OMG83222__46__1, G_OMG80696__46__1, G_OMG80799__46__1, G_OMG80863__46__1, G_OMG89811__46__1, G_OMG89798__46__1, G_OMG90317__46__1, G_OMG89247__46__1, G_OMG75651__46__1, G_OMG90764__46__1, G_OMG91303__46__1, G_OMG83976__46__1, G_OMG85483__46__1, G_OMG90058__46__1, G_OMG92524__46__1, G_OMG92814__46__1, G_OMG92961__46__1, G_OMG92344__46__1, G_OMG76070__46__1, G_OMG93747__46__1, G_OMG80676__46__1, G_OMG87767__46__1, G_OMG78331__46__1, G_OMG90661__46__1, G_OMG90664__46__1, G_OMG93070__46__1, G_OMG92447__46__1, G_OMG76728__46__1, G_OMG84541__46__1, G_OMG77898__46__1, G_OMG90662__46__1, G_OMG91419__46__1, G_OMG90100__46__1, G_OMG92446__46__1, G_OMG77900__46__1, G_OMG90663__46__1, G_OMG80699__46__1, G_OMG85460__46__1, G_OMG84548__46__1, G_OMG80672__46__1, G_OMG80794__46__1, G_OMG93461__46__1, G_OMG79234__46__1, G_OMG80775__46__1, G_OMG90591__46__1, G_OMG85503__46__1, G_OMG89502__46__1, G_OMG80674__46__1, G_OMG92377__46__1, G_OMG93026__46__1